One subsystem of CL_bin_27_pep (JianfengLiu1/Biohydrogen_GEMs_iMeta), a genome-scale metabolic model of an organism or community that the file does not name: 7 reactions and 1 gene.
The model file names no subsystems; reactions are grouped by the subsystem or pathway that their identifiers have in BiGG, VMH, KEGG or MetaCyc, so a group may be only a fragment of its pathway.

1. Fatty acid  CoA ligase  hexadecanoate, EC 6.2.1.3
   ATP + CoA + Hexadecanoate (n-C16:0) → AMP + Palmitoyl-CoA (n-C16:0CoA) + Diphosphate  (cytosol)
   Genes: CL_bin_27_GM001157

2. Fatty acid  CoA ligase  hexadecenoate
   ATP + CoA + Hexadecenoate (n-C16:1) → AMP + Hexadecenoyl-CoA (n-C16:1CoA) + Diphosphate  (cytosol)
   Genes: CL_bin_27_GM001157

3. Fatty acid  CoA ligase  octadecanoate, EC 6.2.1.3
   ATP + CoA + Octadecanoate (n-C18:0) → AMP + Diphosphate + Stearoyl-CoA (n-C18:0CoA)  (cytosol)
   Genes: CL_bin_27_GM001157

4. Fatty acid  CoA ligase  octadecenoate
   ATP + CoA + Octadecenoate (n-C18:1) → AMP + Octadecenoyl-CoA (n-C18:1CoA) + Diphosphate  (cytosol)
   Genes: CL_bin_27_GM001157

5. Fatty-acid--CoA ligase
   ATP + CoA + Vaccenic acid → AMP + Diphosphate + Vaccenyl coenzyme A  (cytosol)
   Genes: CL_bin_27_GM001157

6. Linoleic acid:CoA ligase (AMP-forming), EC 6.2.1.3
   ATP + CoA + Linoleic acid (all cis C18:2) n-6 → AMP + Linoleic coenzyme A + Diphosphate  (cytosol)
   Genes: CL_bin_27_GM001157

7. Fatty-acid--CoA ligase (octanoate), EC 6.2.1.3
   ATP + CoA + Octanoate (n-C8:0) → AMP + Octanoyl-CoA (n-C8:0CoA) + Diphosphate  (cytosol)
   Genes: CL_bin_27_GM001157

Subsystem: Fatty acid activation